Transport, Inner Membrane in an organism or community that the file does not name (part 2 of 2)
Subsystem of SRR9220271.asm1 (Gibbons-Lab/2021_microbiome_course_data), a genome-scale metabolic model of an organism or community that the file does not name. It holds 173 reactions and 122 genes.
The model file names no subsystems; reactions are grouped by the subsystem or pathway that their identifiers have in BiGG, VMH, KEGG or MetaCyc, so a group may be only a fragment of its pathway.

85. Phosphatidate transport via ABC system (n-C16:1, periplasm)
   ATP [cytosol] + H2O [cytosol] + 1,2-dihexadec-9-enoyl-sn-glycerol 3-phosphate [cytosol] -> ADP [cytosol] + H+ [cytosol] + 1,2-dihexadec-9-enoyl-sn-glycerol 3-phosphate [periplasm] + Phosphate [cytosol]
   Genes: k141_49_152 or k141_60_137

86. Phosphatidate transport via ABC system (n-C18:0, periplasm)
   ATP [cytosol] + H2O [cytosol] + 1,2-dioctadecanoyl-sn-glycerol 3-phosphate [cytosol] -> ADP [cytosol] + H+ [cytosol] + 1,2-dioctadecanoyl-sn-glycerol 3-phosphate [periplasm] + Phosphate [cytosol]
   Genes: k141_49_152 or k141_60_137

87. Phosphatidate transport via ABC system (n-C18:1, periplasm)
   ATP [cytosol] + H2O [cytosol] + 1,2-dioctadec-11-enoyl-sn-glycerol 3-phosphate [cytosol] -> ADP [cytosol] + H+ [cytosol] + 1,2-dioctadec-11-enoyl-sn-glycerol 3-phosphate [periplasm] + Phosphate [cytosol]
   Genes: k141_49_152 or k141_60_137

88. Phosphatidylethanolamine transport via ABC system (n-C12:0, periplasm)
   ATP [cytosol] + H2O [cytosol] + Phosphatidylethanolamine (didodecanoyl, n-C12:0) [cytosol] -> ADP [cytosol] + H+ [cytosol] + Phosphatidylethanolamine (didodecanoyl, n-C12:0) [periplasm] + Phosphate [cytosol]
   Genes: k141_49_152 or k141_60_137

89. Phosphatidylethanolamine transport via ABC system (n-C14:1, periplasm)
   ATP [cytosol] + H2O [cytosol] + Phosphatidylethanolamine (ditetradec-7-enoyl, n-C14:1) [cytosol] -> ADP [cytosol] + H+ [cytosol] + Phosphatidylethanolamine (ditetradec-7-enoyl, n-C14:1) [periplasm] + Phosphate [cytosol]
   Genes: k141_49_152 or k141_60_137

90. Phosphatidylglycerol transport via ABC system (n-C12:0, periplasm)
   ATP [cytosol] + H2O [cytosol] + Phosphatidylglycerol (didodecanoyl, n-C12:0) [cytosol] -> ADP [cytosol] + H+ [cytosol] + Phosphatidylglycerol (didodecanoyl, n-C12:0) [periplasm] + Phosphate [cytosol]
   Genes: k141_49_152 or k141_60_137

91. Phosphatidylglycerol transport via ABC system (n-C14:0, periplasm)
   ATP [cytosol] + H2O [cytosol] + Phosphatidylglycerol (ditetradecanoyl, n-C14:0) [cytosol] -> ADP [cytosol] + H+ [cytosol] + Phosphatidylglycerol (ditetradecanoyl, n-C14:0) [periplasm] + Phosphate [cytosol]
   Genes: k141_49_152 or k141_60_137

92. Phosphatidylglycerol transport via ABC system (n-C14:1, periplasm)
   ATP [cytosol] + H2O [cytosol] + Phosphatidylglycerol (ditetradec-7-enoyl, n-C14:1) [cytosol] -> ADP [cytosol] + H+ [cytosol] + Phosphatidylglycerol (ditetradec-7-enoyl, n-C14:1) [periplasm] + Phosphate [cytosol]
   Genes: k141_49_152 or k141_60_137

93. Phosphatidylglycerol transport via ABC system (n-C16:0, periplasm)
   ATP [cytosol] + H2O [cytosol] + Phosphatidylglycerol (dihexadecanoyl, n-C16:0) [cytosol] -> ADP [cytosol] + H+ [cytosol] + Phosphatidylglycerol (dihexadecanoyl, n-C16:0) [periplasm] + Phosphate [cytosol]
   Genes: k141_49_152 or k141_60_137

94. Phosphatidylglycerol transport via ABC system (n-C16:1, periplasm)
   ATP [cytosol] + H2O [cytosol] + Phosphatidylglycerol (dihexadec-9-enoyl, n-C16:1) [cytosol] -> ADP [cytosol] + H+ [cytosol] + Phosphatidylglycerol (dihexadec-9-enoyl, n-C16:1) [periplasm] + Phosphate [cytosol]
   Genes: k141_49_152 or k141_60_137

95. Phosphatidylglycerol transport via ABC system (n-C18:0, periplasm)
   ATP [cytosol] + H2O [cytosol] + Phosphatidylglycerol (dioctadecanoyl, n-C18:0) [cytosol] -> ADP [cytosol] + H+ [cytosol] + Phosphatidylglycerol (dioctadecanoyl, n-C18:0) [periplasm] + Phosphate [cytosol]
   Genes: k141_49_152 or k141_60_137

96. Phosphatidylglycerol transport via ABC system (n-C18:1, periplasm)
   ATP [cytosol] + H2O [cytosol] + Phosphatidylglycerol (dioctadec-11-enoyl, n-C18:1) [cytosol] -> ADP [cytosol] + H+ [cytosol] + Phosphatidylglycerol (dioctadec-11-enoyl, n-C18:1) [periplasm] + Phosphate [cytosol]
   Genes: k141_49_152 or k141_60_137

97. Phosphatidylglycerophosphate transport via ABC system (n-C12:0, periplasm)
   ATP [cytosol] + H2O [cytosol] + Phosphatidylglycerophosphate (didodecanoyl, n-C12:0) [cytosol] -> ADP [cytosol] + H+ [cytosol] + Phosphatidylglycerophosphate (didodecanoyl, n-C12:0) [periplasm] + Phosphate [cytosol]
   Genes: k141_49_152 or k141_60_137

98. Phosphatidylglycerophosphate transport via ABC system (n-C14:0, periplasm)
   ATP [cytosol] + H2O [cytosol] + Phosphatidylglycerophosphate (ditetradecanoyl, n-C14:0) [cytosol] -> ADP [cytosol] + H+ [cytosol] + Phosphatidylglycerophosphate (ditetradecanoyl, n-C14:0) [periplasm] + Phosphate [cytosol]
   Genes: k141_49_152 or k141_60_137

99. Phosphatidylglycerophosphate transport via ABC system (n-C14:1, periplasm)
   ATP [cytosol] + H2O [cytosol] + Phosphatidylglycerophosphate (ditetradec-7-enoyl, n-C14:1) [cytosol] -> ADP [cytosol] + H+ [cytosol] + Phosphatidylglycerophosphate (ditetradec-7-enoyl, n-C14:1) [periplasm] + Phosphate [cytosol]
   Genes: k141_49_152 or k141_60_137

100. Phosphatidylglycerophosphate transport via ABC system (n-C16:0, periplasm)
   ATP [cytosol] + H2O [cytosol] + Phosphatidylglycerophosphate (dihexadecanoyl, n-C16:0) [cytosol] -> ADP [cytosol] + H+ [cytosol] + Phosphatidylglycerophosphate (dihexadecanoyl, n-C16:0) [periplasm] + Phosphate [cytosol]
   Genes: k141_49_152 or k141_60_137

101. Phosphatidylglycerophosphate transport via ABC system (n-C16:1, periplasm)
   ATP [cytosol] + H2O [cytosol] + Phosphatidylglycerophosphate (dihexadec-9-enoyl, n-C16:1) [cytosol] -> ADP [cytosol] + H+ [cytosol] + Phosphatidylglycerophosphate (dihexadec-9-enoyl, n-C16:1) [periplasm] + Phosphate [cytosol]
   Genes: k141_49_152 or k141_60_137

102. Phosphatidylglycerophosphate transport via ABC system (n-C18:0, periplasm)
   ATP [cytosol] + H2O [cytosol] + Phosphatidylglycerophosphate (dioctadecanoyl, n-C18:0) [cytosol] -> ADP [cytosol] + H+ [cytosol] + Phosphatidylglycerophosphate (dioctadecanoyl, n-C18:0) [periplasm] + Phosphate [cytosol]
   Genes: k141_49_152 or k141_60_137

103. Phosphatidylglycerophosphate transport via ABC system (n-C18:1, periplasm)
   ATP [cytosol] + H2O [cytosol] + Phosphatidylglycerophosphate (dioctadec-11-enoyl, n-C18:1) [cytosol] -> ADP [cytosol] + H+ [cytosol] + Phosphatidylglycerophosphate (dioctadec-11-enoyl, n-C18:1) [periplasm] + Phosphate [cytosol]
   Genes: k141_49_152 or k141_60_137

104. L-phenylalanine reversible transport via proton symport (periplasm)
   H+ [periplasm] + L-Phenylalanine [periplasm] -> H+ [cytosol] + L-Phenylalanine [cytosol]
   Genes: k141_2_18 or k141_49_27 or k141_60_41

105. L-proline transport via ABC system (periplasm)
   ATP [cytosol] + H2O [cytosol] + L-Proline [periplasm] -> ADP [cytosol] + H+ [cytosol] + Phosphate [cytosol] + L-Proline [cytosol]
   Genes: k141_36_158 or k141_49_188 or (k141_20_32 and k141_40_11) or (k141_36_157 and k141_36_158) or (k141_3_94 and k141_64_16) or (k141_49_187 and k141_49_188)

106. L-proline reversible transport via proton symport (periplasm)
   H+ [periplasm] + L-Proline [periplasm] -> H+ [cytosol] + L-Proline [cytosol]
   Genes: k141_2_18 or k141_49_67 or k141_60_41

107. Putrescine transport via ABC system (periplasm), EC 3.6.3.31
   ATP [cytosol] + H2O [cytosol] + Putrescine [periplasm] -> ADP [cytosol] + H+ [cytosol] + Phosphate [cytosol] + Putrescine [cytosol]
   Genes: k141_39_26 or (k141_39_26 and k141_39_29) or (k141_39_29 and k141_52_50) or (k141_39_26 and k141_39_28 and k141_39_29)

108. Putrescine transport in via proton symport
   H+ [periplasm] + Putrescine [periplasm] -> H+ [cytosol] + Putrescine [cytosol]
   Genes: k141_60_63

109. D-ribose transport via ABC system (periplasm), EC 3.6.3.17
   ATP [cytosol] + H2O [cytosol] + D-Ribose [periplasm] -> ADP [cytosol] + H+ [cytosol] + Phosphate [cytosol] + D-Ribose [cytosol]
   Genes: k141_27_94 or k141_52_100 or k141_52_99 or (k141_27_94 and k141_52_99) or (k141_37_76 and k141_52_100) or (k141_49_147 and k141_52_100) or (k141_49_73 and k141_52_99)

110. Salmochelin S4 transport via ABC system periplasm
   ATP [cytosol] + H2O [cytosol] + Salmochelin-S4 [cytosol] -> ADP [cytosol] + H+ [cytosol] + Phosphate [cytosol] + Salmochelin-S4 [periplasm]
   Genes: k141_24_191 or k141_49_152

111. Sulfite transport via ABC system (periplasm)
   ATP [cytosol] + H2O [cytosol] + Sulfite [periplasm] -> ADP [cytosol] + H+ [cytosol] + Phosphate [cytosol] + Sulfite [cytosol]
   Genes: k141_49_47

112. Spermidine transport via ABC system (periplasm), EC 3.6.3.31
   ATP [cytosol] + H2O [cytosol] + Spermidine [periplasm] -> ADP [cytosol] + H+ [cytosol] + Phosphate [cytosol] + Spermidine [cytosol]
   Genes: k141_39_26 or (k141_39_26 and k141_39_29) or (k141_39_26 and k141_39_28 and k141_39_29)

113. Succinate transport via diffusion in (periplasm)
   Succinate [periplasm] <-> Succinate [cytosol]
   Genes: k141_27_21

114. Succinate transport via proton symport (2 H) (periplasm)
   2 H+ [periplasm] + Succinate [periplasm] -> 2 H+ [cytosol] + Succinate [cytosol]
   Genes: k141_9_29

115. Sucrose transport via PEP:Pyr  (periplasm)
   Phosphoenolpyruvate [cytosol] + Sucrose [periplasm] -> Pyruvate [cytosol] + Sucrose 6-phosphate [cytosol]
   Genes: k141_36_86 or (k141_27_145 and k141_27_146) or (k141_27_145 and k141_27_146 and k141_49_15)

116. Thymidine transport in via proton symport (periplasm)
   H+ [periplasm] + Thymidine [periplasm] -> H+ [cytosol] + Thymidine [cytosol]
   Genes: k141_14_148

117. Thiamine transport via ABC system (periplasm)
   ATP [cytosol] + H2O [cytosol] + Thiamin [periplasm] -> ADP [cytosol] + H+ [cytosol] + Phosphate [cytosol] + Thiamin [cytosol]
   Genes: k141_53_19 or k141_53_94

118. L-threonine transport via ABC system (periplasm)
   ATP [cytosol] + H2O [cytosol] + L-Threonine [periplasm] -> ADP [cytosol] + H+ [cytosol] + Phosphate [cytosol] + L-Threonine [cytosol]
   Genes: k141_14_110 or k141_53_19 or k141_64_16

119. Trehalose transport via PEP:Pyr PTS (periplasm), EC 2.7.1.69
   Phosphoenolpyruvate [cytosol] + Trehalose [periplasm] -> Pyruvate [cytosol] + Alpha,alpha'-Trehalose 6-phosphate [cytosol]
   Genes: (k141_27_145 and k141_27_146) or (k141_27_145 and k141_2_28) or (k141_27_145 and k141_27_146 and k141_2_28)

120. L-tryptophan reversible transport via proton symport (periplasm)
   H+ [periplasm] + L-Tryptophan [periplasm] -> H+ [cytosol] + L-Tryptophan [cytosol]
   Genes: k141_2_18 or k141_49_27 or k141_60_41

121. L-tyrosine reversible transport via proton symport (periplasm)
   H+ [periplasm] + L-Tyrosine [periplasm] -> H+ [cytosol] + L-Tyrosine [cytosol]
   Genes: k141_2_18 or k141_49_27 or k141_60_41

122. Uric acid transporter
   H+ [periplasm] + Urate [periplasm] -> H+ [cytosol] + Urate [cytosol]
   Genes: k141_51_27

123. Urea transport via facilitate diffusion (periplasm)
   Urea [periplasm] <-> Urea [cytosol]
   Genes: k141_42_84

124. Uridine transport in via proton symport (periplasm)
   H+ [periplasm] + Uridine [periplasm] -> H+ [cytosol] + Uridine [cytosol]
   Genes: k141_14_148

125. Xanthine transport in via proton symport (periplasm)
   H+ [periplasm] + Xanthine [periplasm] -> H+ [cytosol] + Xanthine [cytosol]
   Genes: k141_14_84 or k141_51_27

126. Xanthine reversible transport (periplasm)
   Xanthine [periplasm] <-> Xanthine [cytosol]

127. 4-hydroxybenzoate transport out via antiporter
   4-Hydroxybenzoate [cytosol] + H+ [periplasm] -> 4-Hydroxybenzoate [periplasm] + H+ [cytosol]

128. UHBZ1t LPAREN pp RPAREN
   4-Hydroxybenzoate [periplasm] + H+ [periplasm] -> 4-Hydroxybenzoate [cytosol] + H+ [cytosol]
   Genes: k141_20_11

129. L-alanine transport via ABC system (periplasm)
   L-Alanine [periplasm] + ATP [cytosol] + H2O [cytosol] -> ADP [cytosol] + L-Alanine [cytosol] + H+ [cytosol] + Phosphate [cytosol]
   Genes: k141_53_19 or k141_64_16 or (k141_3_94 and k141_64_16)

130. L-alanine export via facilited diffusion
   L-Alanine [cytosol] -> L-Alanine [periplasm]

131. L-alanine transport in via proton symport (periplasm)
   L-Alanine [periplasm] + H+ [periplasm] -> L-Alanine [cytosol] + H+ [cytosol]
   Genes: k141_15_4 or k141_2_18 or k141_60_41

132. L-arabinose transport via ABC system (periplasm), EC 3.6.3.17
   L-Arabinose [periplasm] + ATP [cytosol] + H2O [cytosol] -> ADP [cytosol] + L-Arabinose [cytosol] + H+ [cytosol] + Phosphate [cytosol]
   Genes: k141_52_100

133. L-arabinose transport via proton antiport (periplasm)
   L-Arabinose [cytosol] + H+ [periplasm] -> L-Arabinose [periplasm] + H+ [cytosol]
   Genes: k141_60_49

134. Cadmium (Cd+2) transport out via proton antiport (periplasm)
   Cadmium [cytosol] + H+ [periplasm] + Potassium [periplasm] -> Cadmium [periplasm] + H+ [cytosol] + Potassium [cytosol]
   Genes: k141_42_95

135. Ammonium transport out via K+ antiport (periplasm)
   Potassium [cytosol] + Ammonium [periplasm] -> Potassium [periplasm] + Ammonium [cytosol]
   Genes: k141_49_24

136. Cobalt transport out via proton antiporter (periplasm)
   Co2+ [cytosol] + H+ [periplasm] + Potassium [periplasm] -> Co2+ [periplasm] + H+ [cytosol] + Potassium [cytosol]
   Genes: k141_42_95

137. Iron(II) transport out via antiport (periplasm)
   Fe2+ [cytosol] + H+ [periplasm] + Potassium [periplasm] -> Fe2+ [periplasm] + H+ [cytosol] + Potassium [cytosol]
   Genes: k141_42_95

138. Iron (II) transport via ABC system (GTP) (periplasm)
   Fe2+ [periplasm] + GTP [cytosol] + H2O [cytosol] -> Fe2+ [cytosol] + GDP [cytosol] + H+ [cytosol] + Phosphate [cytosol]
   Genes: k141_49_191

139. H+/K+ gastric/non-gastric P-ATPase and ABC ATPase (periplasm), EC 3.6.3.10, 3.6.3.12
   ATP [cytosol] + H2O [cytosol] + Potassium [periplasm] -> ADP [cytosol] + H+ [periplasm] + Potassium [cytosol] + Phosphate [cytosol]
   Genes: k141_24_39 and k141_24_40 and k141_24_41

140. Nickel transport out via antiport (periplasm)
   H+ [periplasm] + Potassium [periplasm] + Nickel [cytosol] -> H+ [cytosol] + Potassium [cytosol] + Nickel [periplasm]
   Genes: k141_42_95

141. Zinc transport out via antiport (periplasm)
   H+ [periplasm] + Potassium [periplasm] + Zinc [cytosol] -> H+ [cytosol] + Potassium [cytosol] + Zinc [periplasm]
   Genes: k141_42_95

142. Choline transport via ABC system (periplasm)
   ATP [cytosol] + Choline [periplasm] + H2O [cytosol] -> ADP [cytosol] + Choline [cytosol] + H+ [cytosol] + Phosphate [cytosol]
   Genes: k141_36_158 or (k141_36_157 and k141_36_158) or (k141_49_187 and k141_49_188)

143. Choline transport via proton antiport (periplasm)
   Choline [cytosol] + H+ [periplasm] -> Choline [periplasm] + H+ [cytosol]
   Genes: k141_49_11

144. Citrate transport out via proton antiport (periplasm)
   Citrate [cytosol] + H+ [periplasm] -> Citrate [periplasm] + H+ [cytosol]

145. Citrate transport via sodium symport periplasm
   Citrate [periplasm] + 2 Sodium [periplasm] -> Citrate [cytosol] + 2 Sodium [cytosol]
   Genes: k141_3_115

146. Chromate transport via ABC system (periplasm)
   ATP [cytosol] + Chromate [periplasm] + H2O [cytosol] -> ADP [cytosol] + Chromate [cytosol] + H+ [cytosol] + Phosphate [cytosol]
   Genes: k141_49_47

147. Chromate transport out via proton antiport (cytoplasm to periplasm)
   Chromate [cytosol] + H+ [periplasm] -> Chromate [periplasm] + H+ [cytosol]

148. L-cysteine export via ABC system (cytoplasm to periplasm), EC 3.6.3.21
   ATP [cytosol] + L-Cysteine [cytosol] + H2O [cytosol] -> ADP [cytosol] + L-Cysteine [periplasm] + H+ [cytosol] + Phosphate [cytosol]
   Genes: k141_24_191 or (k141_42_6 and k141_9_59) or (k141_42_7 and k141_49_152) or (k141_42_7 and k141_9_59)

149. L-cysteine uptake via ABC system (periplasm), EC 3.6.3.21
   ATP [cytosol] + L-Cysteine [periplasm] + H2O [cytosol] -> ADP [cytosol] + L-Cysteine [cytosol] + H+ [cytosol] + Phosphate [cytosol]
   Genes: (k141_20_31 and k141_20_32 and k141_60_101) or (k141_20_31 and k141_2_16 and k141_60_101)

150. Formate transport via proton symport (uptake only, periplasm)
   Formate [periplasm] + H+ [periplasm] -> Formate [cytosol] + H+ [cytosol]
   Genes: k141_49_61

151. Formate transport via diffusion (cytoplasm to periplasm)
   Formate [cytosol] -> Formate [periplasm]
   Genes: k141_49_61

152. Glycine betaine transport via ABC system (periplasm)
   ATP [cytosol] + Glycine betaine [periplasm] + H2O [cytosol] -> ADP [cytosol] + Glycine betaine [cytosol] + H+ [cytosol] + Phosphate [cytosol]
   Genes: k141_36_158 or (k141_36_157 and k141_36_158) or (k141_49_187 and k141_49_188)

153. Glycine betaine transport via proton antiport (periplasm)
   Glycine betaine [cytosol] + H+ [periplasm] -> Glycine betaine [periplasm] + H+ [cytosol]
   Genes: k141_49_11

154. Glycine betaine transport via proton symport (periplasm)
   Glycine betaine [periplasm] + H+ [periplasm] -> Glycine betaine [cytosol] + H+ [cytosol]
   Genes: k141_49_67

155. Glycine transport in via proton symport (periplasm)
   Glycine [periplasm] + H+ [periplasm] -> Glycine [cytosol] + H+ [cytosol]
   Genes: k141_2_18 or k141_60_41

156. Glycine transport via facillitated diffusion
   Glycine [cytosol] <-> Glycine [periplasm]
   Genes: k141_42_84

157. Glutathione export via ABC system (cytoplasm to periplasm)
   ATP [cytosol] + Reduced glutathione [cytosol] + H2O [cytosol] -> ADP [cytosol] + Reduced glutathione [periplasm] + H+ [cytosol] + Phosphate [cytosol]
   Genes: k141_24_190 or k141_24_191 or (k141_42_6 and k141_9_59) or (k141_42_7 and k141_49_152) or (k141_42_7 and k141_9_59)

158. Reduced glutathione via ABC system (periplasm)
   ATP [cytosol] + Reduced glutathione [periplasm] + H2O [cytosol] -> ADP [cytosol] + Reduced glutathione [cytosol] + H+ [cytosol] + Phosphate [cytosol]
   Genes: (k141_52_32 and k141_60_111) or (k141_60_109 and k141_60_110 and k141_60_111) or (k141_52_32 and k141_60_107 and k141_60_110 and k141_60_111) or (k141_52_32 and k141_60_107 and k141_60_110 and k141_60_112)

159. L-isoleucine transport via ABC system (periplasm)
   ATP [cytosol] + H2O [cytosol] + L-Isoleucine [periplasm] -> ADP [cytosol] + H+ [cytosol] + L-Isoleucine [cytosol] + Phosphate [cytosol]
   Genes: k141_14_110 or k141_3_94 or k141_53_19 or k141_64_16 or (k141_20_32 and k141_40_11)

160. L-isoleucine transport out via proton antiport (periplasm)
   H+ [periplasm] + L-Isoleucine [cytosol] -> H+ [cytosol] + L-Isoleucine [periplasm]
   Genes: k141_60_124

161. L-isoleucine reversible transport via proton symport (periplasm)
   H+ [periplasm] + L-Isoleucine [periplasm] -> H+ [cytosol] + L-Isoleucine [cytosol]
   Genes: k141_2_19

162. L-leucine transport via ABC system (periplasm)
   ATP [cytosol] + H2O [cytosol] + L-Leucine [periplasm] -> ADP [cytosol] + H+ [cytosol] + L-Leucine [cytosol] + Phosphate [cytosol]
   Genes: k141_14_110 or k141_3_94 or k141_53_19 or k141_64_16 or (k141_20_32 and k141_40_11) or (k141_3_94 and k141_64_16)

163. L-leucine transport out via proton antiport (periplasm)
   H+ [periplasm] + L-Leucine [cytosol] -> H+ [cytosol] + L-Leucine [periplasm]
   Genes: k141_60_124

164. L-leucine reversible transport via proton symport (periplasm)
   H+ [periplasm] + L-Leucine [periplasm] -> H+ [cytosol] + L-Leucine [cytosol]
   Genes: k141_2_19

165. Melibiose transport in via symport (periplasm)
   H+ [periplasm] + Melibiose [periplasm] -> H+ [cytosol] + Melibiose [cytosol]
   Genes: k141_47_26 or k141_60_33

166. Melibiose transport in via antiport (periplasm)
   H+ [periplasm] + Melibiose [cytosol] -> H+ [cytosol] + Melibiose [periplasm]
   Genes: k141_60_49

167. L-methionine transport via ABC system (periplasm)
   ATP [cytosol] + H2O [cytosol] + L-Methionine [periplasm] -> ADP [cytosol] + H+ [cytosol] + L-Methionine [cytosol] + Phosphate [cytosol]
   Genes: (k141_14_156 and k141_49_106) or (k141_20_32 and k141_40_11) or (k141_14_156 and k141_49_104 and k141_49_106) or (k141_14_156 and k141_49_106 and k141_49_31) or (k141_49_104 and k141_49_106 and k141_49_32) or (k141_49_106 and k141_49_31 and k141_49_32)

168. L-methionine tranport out via proton antiport (periplasm)
   H+ [periplasm] + L-Methionine [cytosol] -> H+ [cytosol] + L-Methionine [periplasm]
   Genes: k141_60_124

169. Uracil transport in via proton symport (periplasm)
   H+ [periplasm] + Uracil [periplasm] -> H+ [cytosol] + Uracil [cytosol]
   Genes: k141_14_84 or k141_51_27

170. Uracil export via facillitated diffusion (periplasm)
   Uracil [cytosol] -> Uracil [periplasm]

171. L-valine transport via ABC system (periplasm)
   ATP [cytosol] + H2O [cytosol] + L-Valine [periplasm] -> ADP [cytosol] + H+ [cytosol] + Phosphate [cytosol] + L-Valine [cytosol]
   Genes: k141_14_110 or k141_3_94 or k141_53_19 or k141_64_16 or (k141_20_32 and k141_40_11)

172. L-valine transport out via proton antiport (periplasm)
   H+ [periplasm] + L-Valine [cytosol] -> H+ [cytosol] + L-Valine [periplasm]
   Genes: k141_60_124

173. L-valine reversible transport via proton symport (periplasm)
   H+ [periplasm] + L-Valine [periplasm] -> H+ [cytosol] + L-Valine [cytosol]
   Genes: k141_2_19